Citrate cycle (TCA cycle) in Odoribacter splanchnicus
Subsystem of 28118.6 (emmamglass/PATHGENN), a genome-scale metabolic model of Odoribacter splanchnicus. It holds 4 reactions and 11 genes.
The model file names no subsystems; reactions are grouped by the subsystem or pathway that their identifiers have in BiGG, VMH, KEGG or MetaCyc, so a group may be only a fragment of its pathway.
Gene identifiers with a prefix, such as meu:ACJ67_07270, appear to be sequence matches in KEGG and can belong to other species.

1. Pyruvic Carboxylase (rxn28116_c), EC 6.4.1.1
   ATP + Pyruvate + H2CO3 → ADP + Phosphate + Oxaloacetate + H+  (cytosol)
   Genes: meu:ACJ67_07270 or osp:Odosp_1622 or ntm:BTDUT50_06685

2. Malate Dehydrogenase (Nad) (rxn34245_c), EC 1.1.1.299, 1.1.1.37
   NAD + L-Malate ⇌ NADH + Oxaloacetate + H+  (cytosol)
   Genes: osp:Odosp_3284

3. Fumarate Hydratase (rxn33856_c), EC 4.2.1.2
   L-Malate ⇌ H2O + Fumarate  (cytosol)
   Genes: pdi:BDI_1650 or osp:Odosp_0532

4. Complex_II (rxn30643_c), EC 1.3.5.1
   Succinate + Q ⇌ QH2 + Fumarate  (cytosol)
   Genes: osp:Odosp_3235 or caba:SBC2_75270 or pmx:PERMA_0358 or osp:Odosp_3236 or osp:Odosp_3237

Genes: meu:ACJ67_07270, osp:Odosp_1622, ntm:BTDUT50_06685, pdi:BDI_1650, osp:Odosp_0532, osp:Odosp_3235, caba:SBC2_75270, pmx:PERMA_0358, osp:Odosp_3236, osp:Odosp_3237, osp:Odosp_3284